AGORA2 Enterococcus faecalis Fly1: Reactions with no subsystem
Organism: Enterococcus faecalis Fly1
16 reactions and 18 genes.

- ADP [cytosol] + 4 H+ [extracellular space] + phosphate [cytosol] -> ATP [cytosol] + H2O [cytosol] + 3 H+ [cytosol]. ATP synthase (four protons for one ATP) (EC 3.6.3.14), encoded by EFKG_RS11010 and unknown genes and EFKG_RS11000 and (EFKG_RS11020 or WP_002356559.1) and unknown gene and EFKG_RS11005 and unknown gene and EFKG_RS11015.
- 2 H+ [cytosol] + 0.5 O2 [cytosol] + Ubiquinol-8 [cytosol] -> H2O [cytosol] + 2 H+ [extracellular space] + Ubiquinone-8 [cytosol]. cytochrome oxidase bd (ubiquinol-8: 2 protons) (EC 1.10.3.14), encoded by 565649.5.1483.peg or 565649.5.1484_19.peg.
- 2 Fe2+ + H+ + NAD+ <-> 2 Fe3+ + NADH in the cytosol. Fe2 NAD oxidoreductase, encoded by EFKG_RS04395.
- 0.0079397 10-Formyltetrahydrofolate + 0.0079397 2-Demethylmenaquinone 8 + 0.0079397 5-Methyltetrahydrofolate + 0.0079397 acyl carrier protein + 0.0018061 Peptidoglycan polymer (n subunits) + 0.0079397 Adenosylcobalamin + 0.0018061 Anteisoheptadecanoyllipoteichoic acid (n=24), linked, unsubstituted + 0.0018061 Anteisoheptadecanoyllipoteichoic acid (n=24), linked, N-acetyl-D-glucosamine + 0.0018061 Anteisoheptadecanoyllipoteichoic acid (n=24), linked, D-alanine substituted + 0.0018061 Anteisoheptadecanoyllipoteichoic acid (n=24), linked, glucose substituted + 0.26756 L-alanine + 0.0079397 S-Adenosyl-L-methionine + 0.1934 L-arginine + 0.14833 L-asparagine + 0.14833 L-aspartate + 41.2914 ATP + 0.0079397 calcium(2+) + 0.0079397 Chloride + 0.0085871 cardiolipin (tetraoctadecanoyl, n-C18:0) + 0.0085871 cardiolipin (14-methyl-hexadecanoyl, anteiso-C17) + 0.0085871 cardiolipin (15-methyl-hexadecanoyl, iso-C17) + 0.0079397 CoA + 0.0079397 Co2+ + 0.026124 CTP + 0.0079397 Cu2+ + 0.056954 L-cysteine + 0.016556 dATP + 0.010321 dCTP + 0.010321 dGTP + DNA replication + 0.016556 dTTP + 0.0079397 FAD + 0.0079397 Fe2+ + 0.0079397 Fe3+ + 0.261 L-glutamine + 0.261 L-glutamate + 0.40933 Glycine + 0.0018061 glycerol teichoic acid (n=45), linked, unsubstituted + 0.0018061 glycerol teichoic acid (n=45), linked, D-ala substituted + 0.0018061 glycerol teichoic acid (n=45), linked, glucose substituted + 0.0079397 Reduced glutathione + 0.042403 GTP + 41.257 H+ + 0.081948 L-histidine + 0.0018061 Isoheptadecanoyllipoteichoic acid (n=24), linked, unsubstituted + 0.0018061 Isoheptadecanoyllipoteichoic acid (n=24), linked, N-acetyl-D-glucosamine + 0.0018061 Isoheptadecanoyllipoteichoic acid (n=24), linked, D-alanine substituted + 0.0018061 Isoheptadecanoyllipoteichoic acid (n=24), linked, glucose substituted + 0.27043 L-isoleucine + 0.0079397 potassium + 0.34746 L-leucine + 0.3237 L-lysine + 0.1135 L-methionine + 0.0079397 magnesium + 0.0079397 Mn2+ + 0.0079397 Menaquinone 8 + 0.0079397 NAD+ + 0.0079397 NADP+ + 0.0085871 phosphatidylethanolamine (dioctadecanoyl, n-C18:0) + 0.0085871 Phosphatidylethanolamine (14-methyl-hexadecanoyl, anteiso-C17) + 0.0085871 Phosphatidylethanolamine (15-methyl-hexadecanoyl, iso-C17) + 0.0085871 Phosphatidylglycerol (dioctadecanoyl, n-C18:0) + 0.0085871 Phosphatidylglycerol (14-methyl-hexadecanoyl, anteiso-C17) + 0.0085871 Phosphatidylglycerol (15-methyl-hexadecanoyl, iso-C17) + 0.17619 L-phenylalanine + 0.0079397 Protoheme + 0.16103 L-proline + Protein biosynthesis + 0.0079397 Putrescine + 0.0079397 Pyridoxal 5-phosphate + 0.0079397 Ubiquinone-8 + 0.0079397 Riboflavin + RNA transcription + 0.21675 L-serine + 0.0079397 Siroheme + 0.0079397 sulfate + 0.0079397 Spermidine + 0.0018061 Stearoyllipoteichoic acid (n=24), linked, unsubstituted + 0.0018061 Stearoyllipoteichoic acid (n=24), linked, N-acetyl-D-glucosamine + 0.0018061 Stearoyllipoteichoic acid (n=24), linked, D-alanine substituted + 0.0018061 Stearoyllipoteichoic acid (n=24), linked, glucose substituted + 0.0018061 minor teichoic acid (acetylgalactosamine glucose phosphate, n=30) + 0.0079397 5,6,7,8-Tetrahydrofolate + 0.0079397 Thiamine diphosphate + 0.18684 L-threonine + 0.054496 L-tryptophan + 0.11104 L-tyrosine + 0.0018061 Undecaprenyl diphosphate + 0.028225 UTP + 0.30772 L-valine + 0.0079397 Zinc -> 0.0072242 Peptidoglycan polymer (n-1 subunits) + 41.257 ADP + 0.0079397 apoprotein + Produced biomass + 0.0079397 Cobinamide + 0.0079397 5,6-Dimethylbenzimidazole + 45.354 H2O + 41.2491 phosphate + 0.1849 Diphosphate in the cytosol. bio1, no gene assigned.
- H+ + NADH + Riboflavin -> NAD+ + Reduced riboflavin in the cytosol. flavin reductase (NAD) (EC 1.5.1.36, 1.5.1.41), encoded by EFKG_RS08375.
- Reduced ferredoxin + NADP+ -> Oxidized ferredoxin + H+ + NADPH in the cytosol. frdo (EC 1.18.1.2), encoded by WP_002368301.1.
- Hydrogen [cytosol] + 2 H+ [cytosol] + Ubiquinone-8 [cytosol] -> 2 H+ [extracellular space] + Ubiquinol-8 [cytosol]. hydrogenase (ubiquinone-8: 2 protons) (EC 1.12.99.6), encoded by unknown genes and (WP_002356974.1 or EFKG_RS12925) and unknown genes.
- H+ + NADH + Ubiquinone-8 -> NAD+ + Ubiquinol-8 in the cytosol. NADH dehydrogenase (ubiquinone-8 ) (EC 1.6.5.3), encoded by WP_002360017.1 or EFKG_RS06440 or EFKG_RS12955 or WP_002354747.1.
- 4.5 H+ [cytosol] + NADH [cytosol] + Ubiquinone-8 [cytosol] -> 3.5 H+ [extracellular space] + NAD+ [cytosol] + Ubiquinol-8 [cytosol]. NADH dehydrogenase (ubiquinone-8 & 3.5 protons) (EC 1.6.5.3), encoded by WP_002377398.1.
- 2 H+ [cytosol] + Menaquinol 8 [cytosol] + 0.5 O2 [cytosol] -> H2O [cytosol] + 2 H+ [extracellular space] + Menaquinone 8 [cytosol]. cytochrome oxidase bd (menaquinol-8: 2 protons) (EC 1.10.3.12), encoded by 565649.5.1483.peg or 565649.5.1484_19.peg.
- H+ + Menaquinone 8 + NADH -> Menaquinol 8 + NAD+ in the cytosol. NADH dehydrogenase (menaquinone-8 & 0 protons) (EC 1.6.5.3), encoded by EFKG_RS12955 or WP_002354747.1 or WP_002360017.1 or EFKG_RS06440.
- H+ + Menaquinol 8 + Trimethylamine N-oxide -> H2O + Menaquinone 8 + trimethylamine in the cytosol. Trimethylamine N-oxide reductase (menaquinol 8) (EC 1.6.6.9), no gene assigned.
- 3 H+ [cytosol] + Menaquinone 8 [cytosol] + NADH [cytosol] -> 2 H+ [extracellular space] + Menaquinol 8 [cytosol] + NAD+ [cytosol]. NADH dehydrogenase (menaquinone-8 & 2 protons) (EC 1.6.5.3), encoded by WP_002377398.1.
- 2-Demethylmenaquinone 8 [cytosol] + 3.8 H+ [cytosol] + NADH [cytosol] -> 2-Demethylmenaquinol 8 [cytosol] + 2.8 H+ [extracellular space] + NAD+ [cytosol]. NADH dehydrogenase (demethylmenaquinone-8 & 2.8 protons) (EC 1.6.5.3), encoded by WP_002377398.1.
- 2-Demethylmenaquinol 8 + H+ + Trimethylamine N-oxide -> 2-Demethylmenaquinone 8 + H2O + trimethylamine in the cytosol. Trimethylamine N-oxide reductase (demethylmenaquinol 8) (EC 1.6.6.9), no gene assigned.
- 2-Demethylmenaquinone 8 + H+ + NADH -> 2-Demethylmenaquinol 8 + NAD+ in the cytosol. NADH dehydrogenase (demethylmenaquinone-8 & 0 protons) (EC 1.6.5.3), encoded by EFKG_RS12955 or WP_002354747.1 or EFKG_RS06440 or WP_002360017.1.